One subsystem of EMBL GEMs Enterococcus faecium DO, a genome-scale metabolic model of Enterococcus faecium DO: 14 reactions and 12 genes.
The model file names no subsystems; reactions are grouped by the subsystem or pathway that their identifiers have in BiGG, VMH, KEGG or MetaCyc, so a group may be only a fragment of its pathway.

1. 3-deoxy-D-arabino-heptulosonate 7-phosphate synthetase, EC 2.5.1.54
   D-Erythrose 4-phosphate + H2O + Phosphoenolpyruvate → 2-Dehydro-3-deoxy-D-arabino-heptonate 7-phosphate + Phosphate  (cytosol)
   Genes: YP_006376199.1

2. 3-dehydroquinate synthase, EC 4.2.3.4
   2-Dehydro-3-deoxy-D-arabino-heptonate 7-phosphate → 3-Dehydroquinate + Phosphate  (cytosol)
   Genes: YP_006376198.1

3. 3-dehydroquinate dehydratase, irreversible, EC 4.2.1.10
   3-Dehydroquinate → 3-Dehydroshikimate + H2O  (cytosol)
   Genes: YP_006376348.1

4. Shikimate dehydrogenase, EC 1.1.1.282
   3-Dehydroshikimate + H+ + NADPH ⇌ NADP+ + Shikimate  (cytosol)
   Genes: YP_006375975.1

5. Shikimate kinase, EC 2.7.1.71
   ATP + Shikimate → ADP + H+ + Shikimate 5-phosphate  (cytosol)
   Genes: YP_006376194.1

6. 3-phosphoshikimate 1-carboxyvinyltransferase, EC 2.5.1.19
   Phosphoenolpyruvate + Shikimate 5-phosphate ⇌ 5-O-(1-Carboxyvinyl)-3-phosphoshikimate + Phosphate  (cytosol)
   Genes: YP_006376195.1

7. Chorismate synthase, EC 4.2.3.5
   5-O-(1-Carboxyvinyl)-3-phosphoshikimate → Chorismate + Phosphate  (cytosol)
   Genes: YP_006376197.1

8. Chorismate mutase, EC 5.4.99.5
   Chorismate → Prephenate  (cytosol)
   Genes: YP_006376199.1

9. Prephenate dehydrogenase, EC 1.3.1.12
   NAD+ + Prephenate → 3-(4-Hydroxyphenyl)pyruvate + CO2 + NADH  (cytosol)
   Genes: YP_006376196.1

10. Tyrosine transaminase, EC 2.6.1.1, 2.6.1.5, 2.6.1.57
   2-Oxoglutarate + L-Tyrosine ⇌ 3-(4-Hydroxyphenyl)pyruvate + L-Glutamate  (cytosol)
   Genes: YP_006375164.1 or YP_006375830.1 or YP_006376691.1

11. Phenylalanine transaminase, EC 2.6.1.9
   2-Oxoglutarate + L-Phenylalanine ⇌ L-Glutamate + Phenylpyruvate  (cytosol)
   Genes: YP_006375164.1 or YP_006375830.1 or YP_006376691.1

12. Indolepyruvate ferredoxin oxidoreductase (phenylpyvurate)
   CoA + Phenylpyruvate + Ferredoxin (oxidized form 4:2) ⇌ CO2 + H+ + Phenylacetyl-CoA + Ferredoxin (reduced form 4:2)  (cytosol)

13. Prephenate dehydratase, EC 4.2.1.91
   H+ + Prephenate → CO2 + H2O + Phenylpyruvate  (cytosol)
   Genes: YP_006376193.1

14. Indole 3 pyruvate decarboxylase, EC 4.1.1.74
   H+ + Indolepyruvate ⇌ CO2 + Indole 3 acetaldehyde  (cytosol)

Subsystem: Tyrosine, Tryptophan, and Phenylalanine Metabolism